One subsystem of 1965551.0 (lanl/friendlyNets), a genome-scale metabolic model of Faecalibacterium sp. An122: 34 reactions and 18 genes.
The model file names no subsystems; reactions are grouped by the subsystem or pathway that their identifiers have in BiGG, VMH, KEGG or MetaCyc, so a group may be only a fragment of its pathway.

1. ATP:cob(I)yrinic acid-a,c-diamide Cobeta-adenosyltransferase, EC 2.5.1.17
   Cob(I)yrinate diamide + ATP + H+ -> Triphosphate + Adenosyl cobyrinate diamide  (cytosol)
   Genes: WP_087245299.1

2. adenosylcobyric acid synthase (glutamine-hydrolysing), EC 6.3.5.10
   4 H2O + 4 ATP + 4 L-Glutamine + Adenosyl cobyrinate diamide -> 4 ADP + 4 Phosphate + 4 L-Glutamate + 4 H+ + Adenosylcobyric acid  (cytosol)
   Genes: WP_087382481.1

3. L-Glutamate:tRNA(Glu) ligase (AMP-forming), EC 6.1.1.17, 6.1.1.24
   tRNA-Glu + ATP + L-Glutamate -> L-Glutamyl-tRNA-Glu + PPi + AMP + H+  (cytosol)
   Genes: WP_087246278.1

4. L-glutamate-semialdehyde: NADP+ oxidoreductase(L-glutamyl-tRNA(Glu)-forming), EC 1.2.1.70
   NADPH + H+ + L-Glutamyl-tRNA-Glu -> NADP + L-Glutamate1-semialdehyde + tRNA-Glu  (cytosol)

5. (S)-4-Amino-5-oxopentanoate 4,5-aminomutase, EC 5.4.3.8
   L-Glutamate1-semialdehyde -> 5-Aminolevulinate  (cytosol)

6. 5-aminolevulinate hydro-lyase (adding 5-aminolevulinate and cyclizing; porphobilinogen-forming), EC 4.2.1.24
   2 5-Aminolevulinate -> 2 H2O + H+ + Porphobilinogen  (cytosol)

7. porphobilinogen:(4-[2-carboxyethyl]-3-[carboxymethyl]pyrrol-2-yl)methyltransferase (hydrolysing), EC 2.5.1.61, 4.3.1.8
   4 Porphobilinogen + H2O -> Hydroxymethylbilane + 4 NH3  (cytosol)

8. Hydroxymethylbilane hydro-lyase(cyclizing), EC 4.2.1.75
   Hydroxymethylbilane -> UroporphyrinogenIII + H2O  (cytosol)

9. S-Adenosyl-L-methionine:uroporphyrin-III C-methyltransferase, EC 2.1.1.107
   2 S-Adenosyl-L-methionine + UroporphyrinogenIII -> 2 S-Adenosyl-homocysteine + H+ + Precorrin 2  (cytosol)

10. cobalt-precorrin-4 methyltransferase, EC 2.1.1.133
   S-Adenosyl-L-methionine + Cobalt-precorrin 4 <-> S-Adenosyl-homocysteine + Cobalt-precorrin 5 + H+  (cytosol)
   Genes: WP_087382451.1

11. S-adenosyl-L-methionine:cobalt-precorrin-5B (C1)-methyltransferase, EC 2.1.1.195
   S-Adenosyl-L-methionine + Cobalt-precorrin 5B <-> Cobalt-precorrin 6 + S-Adenosyl-homocysteine + H+  (cytosol)
   Genes: WP_204246514.1

12. precorrin-3B C17-methyltransferase, EC 2.1.1.131
   Cobalt-precorrin 3 + S-Adenosyl-L-methionine <-> S-Adenosyl-homocysteine + Cobalt-precorrin 4  (cytosol)
   Genes: WP_087382457.1

13. rxn07588, EC 2.1.1.-, 2.1.1.132
   Cobalt-precorrin 6B + S-Adenosyl-L-methionine <-> Cobalt-precorrin 7 + S-Adenosyl-homocysteine + H+  (cytosol)
   Genes: WP_087382863.1

14. S-adenosyl-L-methionine:cobalt-factor-II C20-methyltransferase, EC 2.1.1.151
   S-Adenosyl-L-methionine + Cobalt-precorrin 2 <-> Cobalt-factor III + S-Adenosyl-homocysteine + H+  (cytosol)
   Genes: WP_087364579.1

15. cobalt-precorrin 5A acylhydrolase, EC 3.7.1.12
   H2O + Cobalt-precorrin 5 <-> Cobalt-precorrin 5B + Acetaldehyde  (cytosol)
   Genes: WP_087382454.1

16. S-Adenosyl-L-methionine:uroporphyrin-III C-methyltransferase, EC 1.3.1.76
   Precorrin 2 + NAD -> NADH + 2 H+ + Sirohydrochlorin  (cytosol)

17. sirohydrochlorin cobalt-lyase, EC 4.99.1.3
   Co2+ + Sirohydrochlorin <-> Cobalt-precorrin 2 + 2 H+  (cytosol)
   Genes: WP_087382448.1

18. S-Adenosyl-L-methionine:uroporphyrin-III C-methyltransferase, EC 4.99.1.4
   Sirohydrochlorin + Fe2+ -> 2 H+ + Siroheme  (cytosol)

19. adenosylcobyric acid:(R)-1-aminopropan-2-yl phosphate ligase, EC 6.3.1.10
   (R)-1-Aminopropan-2-yl phosphate + Adenosylcobyric acid + ATP -> Adenosyl cobinamide phosphate + ADP + Phosphate + H+  (cytosol)
   Genes: WP_087382474.1

20. Adenosyl cobinamide phosphate guanyltransferase, EC 2.7.7.62
   GTP + Adenosyl cobinamide phosphate -> Adenosylcobinamide-GDP + PPi + H+  (cytosol)
   Genes: WP_087382466.1

21. Adenosylcobalamin 5'-phosphate synthase, EC 2.7.8.26
   alpha-Ribazole + Adenosylcobinamide-GDP <-> Calomide + H+ + GMP  (cytosol)
   Genes: WP_242956722.1

22. adenosylcobyric acid:(R)-1-aminopropan-2-ol ligase (ADP-forming), EC 6.3.1.10
   1-Aminopropan-2-ol + ATP + Adenosylcobyric acid -> ADP + Phosphate + H+ + Adenosyl cobinamide  (cytosol)
   Genes: WP_087382474.1

23. Adenosyl cobinamide kinase, EC 2.7.1.156
   Adenosyl cobinamide + ATP -> ADP + H+ + Adenosyl cobinamide phosphate  (cytosol)
   Genes: WP_087382466.1

24. rxn04413, EC 2.7.1.156
   GTP + Adenosyl cobinamide -> GDP + H+ + Adenosyl cobinamide phosphate  (cytosol)
   Genes: WP_087382466.1

25. L-threonine-O-3-phosphate carboxy-lyase, EC 4.1.1.81
   L-Threonine phosphate + H+ -> CO2 + (R)-1-Aminopropan-2-yl phosphate  (cytosol)
   Genes: WP_087382478.1

26. precorrin-8X methylmutase, EC 5.4.1.2, 5.4.99.60
   Cobalt-precorrin 8 + 2 H+ <-> Cobyrinate  (cytosol)
   Genes: WP_087382484.1

27. cobyrinate:L-glutamine amido-ligase (ADP-forming), EC 6.3.5.11
   2 H2O + 2 ATP + 2 L-Glutamine + Cobyrinate -> Cob(II)yrinate diamide + 2 ADP + 2 Phosphate + 2 L-Glutamate + 2 H+  (cytosol)
   Genes: WP_087382866.1

28. S-Adenosyl-L-methionine:1-precorrin-6Y C5,15-methyltransferase (C-12-decarboxylating), EC 2.1.1.132
   Precorrin 6B + 2 S-Adenosyl-L-methionine -> Precorrin 8 + CO2 + 2 S-Adenosyl-homocysteine + 2 H+  (cytosol)
   Genes: WP_087382863.1 or WP_087382863.1

29. ATP:cobinamide Cobeta-adenosyltransferase, EC 2.5.1.17
   Cobinamide + ATP + H+ -> Triphosphate + Adenosyl cobinamide  (cytosol)
   Genes: WP_087245299.1

30. ATP:cob(I)alamin Co-beta-adenosyltransferase, EC 2.5.1.17
   ATP + Cbl -> Calomide + Triphosphate  (cytosol)
   Genes: WP_087245299.1

31. Nicotinate-nucleotide:dimethylbenzimidazole phospho-D-ribosyltransferase, EC 2.4.2.21
   Dimethylbenzimidazole + Nicotinate ribonucleotide <-> alpha-Ribazole 5'-phosphate + H+ + Niacin  (cytosol)
   Genes: WP_087382463.1

32. alpha-ribazole 5-phosphate phosphatase, EC 3.1.3.73
   H2O + alpha-Ribazole 5'-phosphate -> Phosphate + alpha-Ribazole  (cytosol)

33. precorrin-6Y:NADP+ oxidoreductase, EC 1.3.1.54
   NADP + Precorrin 6B <-> Precorrin 6A + NADPH + H+  (cytosol)
   Genes: WP_087382460.1

34. 7(1)-hydroxychlorophyll-a:NADP+ oxidoreductase, EC 1.1.1.294
   7(1)-Hydroxychlorophyll a + NADP -> Chlorophyll b + NADPH + H+  (cytosol)

Genes: WP_087382451.1, WP_087382474.1, WP_087245299.1, WP_087246278.1, WP_087382478.1, WP_087382466.1, WP_087382481.1, WP_087382484.1, WP_087382454.1, WP_087382863.1, WP_087382448.1, WP_204246514.1, WP_242956722.1, WP_087382866.1, WP_087382463.1, WP_087382457.1, WP_087382460.1, WP_087364579.1

Subsystem: Porphyrin and chlorophyll metabolism